. (ModelSEED/MicrobiomeNotebooks): Pantothenate and CoA biosynthesis
Organism: Phocaeicola plebeius DSM 17135
13 reactions and 9 genes.
The model file names no subsystems; reactions are grouped by the subsystem or pathway that their identifiers have in BiGG, VMH, KEGG or MetaCyc, so a group may be only a fragment of its pathway.

- ATP + PAN → ADP + H+ + 4-phosphopantothenate in the cytosol. ATP:pantothenate 4'-phosphotransferase (EC 2.7.1.33), encoded by CDLIDF_16690 or CDLIDF_17345.
- CTP + L-Cysteine + 4-phosphopantothenate → PPi + CMP + 2 H+ + (R)-4'-Phosphopantothenoyl-L-cysteine in the cytosol. (R)-4'-Phosphopantothenate:L-cysteine ligase (EC 6.3.2.5), encoded by CDLIDF_14245.
- H+ + (R)-4'-Phosphopantothenoyl-L-cysteine → CO2 + Phosphopantetheine in the cytosol. N-[(R)-4'-Phosphopantothenoyl]-L-cysteine carboxy-lyase (EC 4.1.1.36), encoded by CDLIDF_14245.
- ATP + Phosphopantetheine → PPi + Dephospho-CoA in the cytosol. ATP:pantetheine-4'-phosphate adenylyltransferase (EC 2.7.7.3), encoded by CDLIDF_05240.
- ATP + Dephospho-CoA → ADP + CoA + H+ in the cytosol. ATP:dephospho-CoA 3'-phosphotransferase (EC 2.7.1.24), encoded by CDLIDF_11400.
- ATP + L-Cysteine + 4-phosphopantothenate → PPi + AMP + 2 H+ + (R)-4'-Phosphopantothenoyl-L-cysteine in the cytosol. (R)-4'-Phosphopantothenate:L-cysteine ligase (EC 6.3.2.5, 6.3.2.51), encoded by CDLIDF_14245.
- ATP + N-Pantothenoylcysteine → ADP + H+ + (R)-4'-Phosphopantothenoyl-L-cysteine in the cytosol. ATP:pantothenate 4'-phosphotransferase (EC 2.7.1.33), encoded by CDLIDF_16690.
- NADP + Pantoate ⇌ NADPH + H+ + 2-Dehydropantoate in the cytosol. (R)-Pantoate:NADP+ 2-oxidoreductase (EC 1.1.1.169), encoded by CDLIDF_10730 or CDLIDF_05160.
- H2O + 3-Methyl-2-oxobutanoate + 5-10-Methylenetetrahydrofolate ⇌ Tetrahydrofolate + 2-Dehydropantoate in the cytosol. 5,10-Methylenetetrahydrofolate:3-methyl-2-oxobutanoate hydroxymethyltransferase (EC 2.1.2.11), encoded by CDLIDF_16420.
- ATP + Pantetheine → ADP + H+ + Phosphopantetheine in the cytosol. ATP:pantothenate 4'-phosphotransferase (EC 2.7.1.33, 2.7.1.34), encoded by CDLIDF_16690 or CDLIDF_17345.
- NADPH + H+ + ALCTT ⇌ NADP + 2,3-Dihydroxy-isovalerate in the cytosol. 2,3-Dihydroxy-3-methylbutanoate:NADP+ oxidoreductase (isomerizing) (EC 1.1.1.86), encoded by CDLIDF_10730.
- 2,3-Dihydroxy-isovalerate → H2O + 3-Methyl-2-oxobutanoate in the cytosol. 2,3-Dihydroxy-3-methylbutanoate hydro-lyase (EC 4.2.1.9), encoded by CDLIDF_10710.
- CoA + apo-ACP → Adenosine 3-5-bisphosphate + ACP in the cytosol. CoA:apo-[acyl-carrier-protein] pantetheinephosphotransferase (EC 2.7.8.-, 2.7.8.7), no gene assigned.